iRJ1321_auto (svooss/iSO1949_N_oceanica-GEM): Carbohydrate metabolism: Amino sugar and nucleotide sugar metabolism
Organism: an organism or community that the file does not name
23 reactions and 41 genes.

1. utp---xylose-1-phosphate uridylyltransferase (NanoG0312), EC 2.7.7.11
   Proton + Uridine 5-triphosphate + alpha-D-Xylose 1-phosphate <-> Diphosphate + UDP-D-xylose  (cytoplasm)
   Genes: Naga_100071g9 or Naga_100003g178

2. UDP-L-arabinose 4-epimerase (NanoG0316), EC 5.1.3.5
   UDP-D-xylose <-> UDP-L-arabinose  (cytoplasm)
   Genes: Naga_100007g4 or Naga_100008g94 or Naga_100013g37 or Naga_100051g17 or Naga_100380g6 or Naga_100470g4 or Naga_101089g1

3. UDP-L-arabinose degradation (NanoG0329)
   Water + UDP-L-arabinose -> Proton + L-Arabinose + Uridine 5-diphosphate  (cytoplasm)

4. ATP:L-arabinose 1-phosphotransferase (NanoG0317), EC 2.7.1.46
   Adenosine 5-triphosphate + L-Arabinose -> Proton + Adenosine 5-diphosphate + beta-L-Arabinose 1-phosphate  (cytoplasm)

5. UTP:UTP-monosaccharide-1-phosphate uridylyltransferase (NanoG0331)
   Proton + beta-L-Arabinose 1-phosphate + Uridine 5-diphosphate -> Orthophosphate + UDP-L-arabinose  (cytoplasm)
   Genes: Naga_100003g178 or Naga_100003g178 or Naga_100071g9

6. n-acylglucosamine-6-phosphate 2-epimerase (NanoG0313), EC 5.1.3.9
   N-Acetylmannosamine 6-phosphate <-> N-Acetyl-D-glucosamine 6-phosphate  (cytoplasm)
   Genes: Naga_100010g112

7. phosphoacetylglucosamine mutase (NanoG0314), EC 5.4.2.3
   N-Acetyl-D-glucosamine 6-phosphate <-> N-Acetyl-alpha-D-glucosamine 1-phosphate  (cytoplasm)
   Genes: Naga_100150g10

8. udp-n-acetylglucosamine diphosphorylase (NanoG0326), EC 2.7.7.23
   Proton + Uridine 5-triphosphate + N-Acetyl-alpha-D-glucosamine 1-phosphate -> Diphosphate + UDP-N-acetyl-D-glucosamine  (cytoplasm)
   Genes: Naga_100309g5 or Naga_100071g9

9. udp-n-acetylglucosamine 1-carboxyvinyltransferase (NanoG0323), EC 2.5.1.7
   Phosphoenolpyruvate + UDP-N-acetyl-D-glucosamine -> Orthophosphate + UDP-N-acetyl-3-(1-carboxyvinyl)-D-glucosamine  (cytoplasm)
   Genes: Naga_100018g10

10. udp-n-acetylmuramate:nadp+ oxidoreductase (NanoG0334), EC 1.3.1.98
   Proton + Reduced nicotinamide adenine dinucleotide phosphate + UDP-N-acetyl-3-(1-carboxyvinyl)-D-glucosamine -> Nicotinamide adenine dinucleotide phosphate + UDP-N-acetylmuramate  (cytoplasm)
   Genes: Naga_100010g94 or Naga_100031g37 or Naga_100126g4 or Naga_100139g7 or Naga_100102g9 or Naga_101180g1 or Naga_100795g1 or Naga_100012g52 or Naga_100039g19 or Naga_100208g3 or Naga_100082g16 or Naga_100032g45 or Naga_100087g11 or Naga_101472g1 or Naga_100003g72

11. chitin synthase (NanoG1709), EC 2.4.1.16
   UDP-N-acetyl-D-glucosamine -> Proton + Chitin + Uridine 5-diphosphate  (cytoplasm)

12. chitinase (NanoG0310), EC 3.2.1.14
   Water + 2 Chitin -> chitobiose  (cytoplasm)
   Genes: Naga_100258g6 or Naga_100210g10

13. beta-N-acetylhexosaminidase (NanoG0320), EC 3.2.1.52
   Water + chitobiose -> 2 N-Acetyl-D-glucosamine  (cytoplasm)
   Genes: Naga_100101g14

14. chitin deacetylase (NanoG0325), EC 3.5.1.41
   Water + Chitin -> Proton + Acetate + Chitosan  (cytoplasm)
   Genes: Naga_100052g25

15. udp-glucuronate 5'-epimerase (NanoG0315), EC 5.1.3.12
   UDP-glucuronate <-> UDP-L-iduronate  (cytoplasm)
   Genes: Naga_100235g10 or Naga_100600g1

16. glucosamine-6-phosphate deaminase (NanoG0318), EC 3.5.99.6
   Water + D-Glucosamine 6-phosphate -> Ammonia + Proton + D-Fructose 6-phosphate  (cytoplasm)
   Genes: Naga_100026g11

17. glucosamine-phosphate N-acetyltransferase (NanoG0319), EC 2.3.1.4
   D-Glucosamine 6-phosphate + Acetyl coenzyme A -> Proton + Coenzyme A + N-Acetyl-D-glucosamine 6-phosphate  (cytoplasm)

18. udp-glucose 4,6-dehydratase (NanoG0322), EC 4.2.1.76
   UDP-glucose -> Water + UDP-4-dehydro-6-deoxy-D-glucose  (cytoplasm)
   Genes: Naga_100008g94 or Naga_100013g37

19. udp-sulfoquinovose synthase (NanoG0324), EC 3.13.1.1
   Proton + Sulfite + UDP-glucose -> Water + UDP-6-sulfoquinovose  (chloroplast)
   Genes: Naga_100038g9

20. UDP-D-galactose:NAD+ 6-oxidoreductase (NanoG0330), EC 1.1.1.-
   Water + 2 Nicotinamide adenine dinucleotide + UDP-D-galactose -> 3 Proton + 2 Reduced nicotinamide adenine dinucleotide + UDP-D-galacturonate  (cytoplasm)
   Genes: Naga_100026g50

21. cytochrome-b5 reductase (NanoG0332), EC 1.6.2.2
   Reduced nicotinamide adenine dinucleotide + 2 Ferricytochrome b5 -> Nicotinamide adenine dinucleotide + Proton + 2 Ferrocytochrome b5  (cytoplasm)
   Genes: Naga_101434g2 or Naga_100021g2 or Naga_100001g27 or Naga_100128g5

22. cytochrome-b5 reductase (NanoG0333), EC 1.6.2.2
   Reduced nicotinamide adenine dinucleotide + 2 Ferricytochrome b5 -> Proton + Nicotinamide adenine dinucleotide + 2 Ferrocytochrome b5  (mitochondrion)
   Genes: Naga_101434g2 or Naga_100021g2 or Naga_100001g27 or Naga_100128g5

23. udp-n-acetylmuramate:nadp+ oxidoreductase (NanoG0335), EC 1.3.1.98
   Proton + Reduced nicotinamide adenine dinucleotide phosphate + UDP-N-acetyl-3-(1-carboxyvinyl)-D-glucosamine -> Nicotinamide adenine dinucleotide phosphate + UDP-N-acetylmuramate  (chloroplast)
   Genes: Naga_100010g94 or Naga_100031g37 or Naga_100126g4 or Naga_100139g7 or Naga_100102g9 or Naga_101180g1 or Naga_100795g1 or Naga_100012g52 or Naga_100039g19 or Naga_100208g3 or Naga_100082g16 or Naga_100032g45 or Naga_100087g11 or Naga_101472g1 or Naga_100003g72

Genes: Naga_100258g6, Naga_100210g10, Naga_100071g9, Naga_100003g178, Naga_100010g112, Naga_100150g10, Naga_100235g10, Naga_100600g1, Naga_100007g4, Naga_100008g94, Naga_100013g37, Naga_100051g17, Naga_100380g6, Naga_100470g4, Naga_101089g1, Naga_100026g11, Naga_100101g14, Naga_100018g10, Naga_100038g9, Naga_100052g25, Naga_100309g5, Naga_100026g50, Naga_101434g2, Naga_100021g2, Naga_100001g27, Naga_100128g5, Naga_100010g94, Naga_100031g37, Naga_100126g4, Naga_100139g7, Naga_100102g9, Naga_101180g1, Naga_100795g1, Naga_100012g52, Naga_100039g19, Naga_100208g3, Naga_100082g16, Naga_100032g45, Naga_100087g11, Naga_101472g1, Naga_100003g72